One subsystem of Path2Models BMID000000142591, a genome-scale metabolic model of Thermotoga maritima (strain ATCC 43589 / MSB8 / DSM 3109 / JCM 10099): 38 reactions and 21 genes.
The model assigns no subsystems; reactions are grouped by the KEGG pathway of their KEGG reaction, so a group may be only a fragment of its pathway. Arrows are two-way because the pipeline did not curate directions.

reaction | equation | compartment | EC | gene rule | PMID
Deoxycytidine aminohydrolase | H(+) + H2O + 2'-deoxycytidine <-> NH4(+) + 2'-deoxyuridine | intracellular | 3.5.4.14, 3.5.4.5 | MetaCyc_GC6P_875_MONOMER | -
deoxyuridine:orthophosphate 2-deoxy-D-ribosyltransferase | 2'-deoxyuridine + phosphate <-> uracil + 2-deoxy-alpha-D-ribose 1-phosphate(2-) | intracellular | 2.4.2.1, 2.4.2.2, 2.4.2.23, 2.4.2.4 | MetaCyc_GC6P_1699_MONOMER | -
thymidine:phosphate deoxy-alpha-D-ribosyltransferase | thymidine + phosphate <-> thymine + 2-deoxy-alpha-D-ribose 1-phosphate(2-) | intracellular | 2.4.2.2, 2.4.2.4 | MetaCyc_GC6P_1699_MONOMER | -
UMP:diphosphate phospho-alpha-D-ribosyltransferase | uracil + 5-phosphoribosyl diphosphate <-> diphosphate(3-) + UMP(2-) | intracellular | 2.4.2.9 | MetaCyc_GC6P_747_MONOMER | -
Orotidine-5'-phosphate:diphosphate phospho-alpha-D-ribosyl-transferase | orotate + 5-phosphoribosyl diphosphate <-> diphosphate(3-) + orotidine 5'-phosphate(3-) | intracellular | 2.4.2.10 | MetaCyc_GC6P_345_MONOMER | -
orotidine-5'-phosphate carboxy-lyase (UMP-forming) | H(+) + orotidine 5'-phosphate(3-) <-> CO(2) + UMP(2-) | intracellular | 4.1.1.23 | MetaCyc_GC6P_346_MONOMER | -
GTP:uridine 5'-phosphotransferase | H(+) + uridine + GTP <-> H(+) + GDP(2-) + UMP(2-) | intracellular | 2.7.1.48 | MetaCyc_GC6P_777_MONOMER | -
GTP:cytidine 5'-phosphotransferase | H(+) + cytidine + GTP <-> H(+) + GDP(2-) + CMP | intracellular | 2.7.1.-, 2.7.1.48 | - | -
ATP:uridine 5'-phosphotransferase | H(+) + ADP + UMP(2-) <-> uridine + ATP | intracellular | 2.7.1.48 | MetaCyc_GC6P_777_MONOMER | -
Cytidine aminohydrolase | H(+) + H2O + cytidine <-> NH4(+) + uridine | intracellular | 3.5.4.5 | MetaCyc_GC6P_875_MONOMER | -
dCTP aminohydrolase | H(+) + H2O + dCTP(3-) <-> NH4(+) + dUTP(3-) | intracellular | 3.5.4.13, 3.5.4.14 | - | -
dUTP nucleotidohydrolase | H2O + dUTP(3-) <-> H(+) + diphosphate(3-) + dUMP | intracellular | 3.6.1.19, 3.6.1.23 | - | -
5,10-methylenetetrahydrofolate,NADPH:dUMP C-methyltransferase | H(+) + (6R)-5,10-methylenetetrahydrofolate + dUMP + NADPH <-> dTMP + NADP(+) + (6S)-5,6,7,8-tetrahydrofolate | intracellular | 2.1.1.148 | MetaCyc_GC6P_464_MONOMER | -
ATP:thymidine 5'-phosphotransferase | H(+) + dTMP + ADP <-> ATP + thymidine | intracellular | 2.7.1.21 | MetaCyc_GC6P_416_MONOMER | -
ATP:dTMP phosphotransferase | dTDP + ADP <-> dTMP + ATP | intracellular | 2.7.4.12, 2.7.4.9 | MetaCyc_GC6P_1128_MONOMER | -
5,10-Methylenetetrahydrofolate:dUMP C-methyltransferase | (6R)-5,10-methylenetetrahydrofolate + dUMP <-> dTMP + dihydrofolate(2-) | intracellular | 2.1.1.45 | - | -
NADPH:oxidized-thioredoxin oxidoreductase | H(+) + thioredoxin disulfide + NADPH <-> thioredoxin + NADP(+) | intracellular | 1.6.4.5, 1.8.1.9 | MetaCyc_GC6P_134_MONOMER or MetaCyc_GC6P_899_MONOMER | -
2'-Deoxyuridine 5'-diphosphate:oxidized-thioredoxin 2'-oxidoreductase | thioredoxin + UDP <-> thioredoxin disulfide + H2O + dUDP | intracellular | 1.17.4.1 | - | -
ATP:dUDP phosphotransferase | H(+) + ATP + dUDP <-> dUTP(3-) + ADP | intracellular | 2.7.4.6 | - | -
2'-Deoxycytidine diphosphate:oxidized-thioredoxin 2'-oxidoreductase | thioredoxin + CDP <-> thioredoxin disulfide + H2O + dCDP | intracellular | 1.17.4.1 | MetaCyc_GC6P_118_MONOMER | -
ATP:dCDP phosphotransferase | H(+) + ATP + dCDP <-> dCTP(3-) + ADP | intracellular | 2.7.4.6 | - | -
ATP:dCMP phosphotransferase | dCDP + ADP <-> dCMP(2-) + ATP | intracellular | 2.7.4.14, 2.7.4.25, 2.7.4.- | MetaCyc_GC6P_1481_MONOMER | -
dCMP aminohydrolase | H(+) + H2O + dCMP(2-) <-> NH4(+) + dUMP | intracellular | 3.5.4.12, 3.5.4.14 | MetaCyc_GC6P_419_MONOMER | -
ATP:deoxyuridine 5'-phosphotransferase | H(+) + dUMP + ADP <-> ATP + 2'-deoxyuridine | intracellular | 2.7.1.21, 2.7.1.76 | MetaCyc_GC6P_416_MONOMER | -
Cytosine aminohydrolase | H(+) + H2O + cytosine <-> NH4(+) + uracil | intracellular | 3.5.4.1 | - | -
Uridine:phosphate alpha-D-ribosyltransferase | uridine + phosphate <-> uracil + alpha-D-ribose 1-phosphate(2-) | intracellular | 2.4.2.2, 2.4.2.3 | MetaCyc_GC6P_1699_MONOMER | -
ATP:UMP phosphotransferase | UDP + ADP <-> ATP + UMP(2-) | intracellular | 2.7.4.14, 2.7.4.22, 2.7.4.25, 2.7.4.4 | MetaCyc_GC6P_1481_MONOMER or MetaCyc_GC6P_1650_MONOMER | -
(S)-dihydroorotate:fumarate oxidoreductase | orotate + succinate(2-) <-> (S)-dihydroorotate + fumarate(2-) | intracellular | 1.3.98.1 | MetaCyc_GC6P_347_MONOMER | -
(S)-dihydroorotate amidohydrolase | H2O + (S)-dihydroorotate <-> H(+) + N-carbamoyl-L-aspartate(2-) | intracellular | 3.5.2.3 | MetaCyc_GC6P_349_MONOMER | -
carbamoyl-phosphate:L-aspartate carbamoyltransferase | H(+) + N-carbamoyl-L-aspartate(2-) + phosphate <-> carbamoyl phosphate(2-) + L-aspartate(1-) | intracellular | 2.1.3.2 | MetaCyc_GC6P_1688_MONOMER | -
hydrogen-carbonate:L-glutamine amido-ligase (ADP-forming, carbamate-phosphorylating) | H2O + 2 ATP + L-glutamine zwitterion + bicarbonate <-> 2 H(+) + carbamoyl phosphate(2-) + 2 ADP + L-glutamate + phosphate | intracellular | 6.3.5.5 | MetaCyc_GC6P_581_MONOMER or MetaCyc_GC6P_582_MONOMER | -
UTP:L-glutamine amido-ligase (ADP-forming) | 2 H(+) + CTP(3-) + ADP + L-glutamate + phosphate <-> UTP (3-) + H2O + ATP + L-glutamine zwitterion | intracellular | 6.3.4.2 | MetaCyc_GC6P_830_MONOMER | -
ATP:UDP phosphotransferase | H(+) + UDP + ATP <-> UTP (3-) + ADP | intracellular | 2.7.4.6 | - | -
(S)-dihydroorotate:NAD+ oxidoreductase | H(+) + NADH(2-) + orotate <-> (S)-dihydroorotate + NAD(+) | intracellular | 1.3.1.14, 1.3.3.2, 1.3.99.11 | MetaCyc_GC6P_347_MONOMER | -
ATP:dTDP phosphotransferase | H(+) + dTDP + ATP <-> dTTP(3-) + ADP | intracellular | 2.7.4.6 | - | -
ATP:CDP phosphotransferase | H(+) + CDP + ATP <-> CTP(3-) + ADP | intracellular | 2.7.4.3, 2.7.4.6 | - | -
ATP:cytidine 5'-phosphotransferase | H(+) + CMP + ADP <-> ATP + cytidine | intracellular | 2.7.1.-, 2.7.1.48, 2.7.1.76 | - | -
ATP:CMP phosphotransferase | CDP + ADP <-> ATP + CMP | intracellular | 2.7.4.14, 2.7.4.25, 2.7.4.3 | MetaCyc_GC6P_1481_MONOMER | -

Genes: MetaCyc_GC6P_416_MONOMER, MetaCyc_GC6P_134_MONOMER, MetaCyc_GC6P_899_MONOMER, MetaCyc_GC6P_464_MONOMER, MetaCyc_GC6P_875_MONOMER, MetaCyc_GC6P_347_MONOMER, MetaCyc_GC6P_349_MONOMER, MetaCyc_GC6P_346_MONOMER, MetaCyc_GC6P_345_MONOMER, MetaCyc_GC6P_1699_MONOMER, MetaCyc_GC6P_777_MONOMER, MetaCyc_GC6P_747_MONOMER, MetaCyc_GC6P_1481_MONOMER, MetaCyc_GC6P_1650_MONOMER, MetaCyc_GC6P_1128_MONOMER, MetaCyc_GC6P_118_MONOMER, MetaCyc_GC6P_830_MONOMER, MetaCyc_GC6P_581_MONOMER, MetaCyc_GC6P_582_MONOMER, MetaCyc_GC6P_1688_MONOMER, MetaCyc_GC6P_419_MONOMER

Subsystem: Pyrimidine metabolism